Mada106 (Talon-Jost/SynCom): guanosine nucleotides degradation I
Organism: an organism or community that the file does not name
12 reactions and 1 gene.

reaction | equation | compartment | EC | gene rule | PMID
rxn00927_c0: Adenosine ribohydrolase | H2O + Adenosine -> Adenine + D-Ribose | cytosol | 3.2.2.1 | gnl_DSMZ_unitig_0_quiver_consensus_3034485_3034976 | -
rxn01545_c0: Xanthosine ribohydrolase | H2O + Xanthosine <-> D-Ribose + XAN | cytosol | 3.2.2.1 | gnl_DSMZ_unitig_0_quiver_consensus_3034485_3034976 | -
rxn01683_c0: N-D-ribosylpurine ribohydrolase | H2O + Nebularine <-> D-Ribose + Purine | cytosol | 3.2.2.1 | gnl_DSMZ_unitig_0_quiver_consensus_3034485_3034976 | -
rxn15319_c0: N-D-ribosylpurine ribohydrolase | H2O + Nebularine <-> Purine + beta-D-Ribofuranose | cytosol | 3.2.2.1 | gnl_DSMZ_unitig_0_quiver_consensus_3034485_3034976 | -
rxn15162_c0: Adenosine ribohydrolase | H2O + Adenosine <-> Adenine + beta-D-Ribofuranose | cytosol | 3.2.2.1 | gnl_DSMZ_unitig_0_quiver_consensus_3034485_3034976 | -
rxn15229_c0: Guanosine ribohydrolase | H2O + Guanosine <-> Guanine + beta-D-Ribofuranose | cytosol | 3.2.2.1 | gnl_DSMZ_unitig_0_quiver_consensus_3034485_3034976 | -
rxn15248_c0: Inosine ribohydrolase | H2O + Inosine <-> HYXN + beta-D-Ribofuranose | cytosol | 3.2.2.1 | gnl_DSMZ_unitig_0_quiver_consensus_3034485_3034976 | -
rxn15307_c0: Xanthosine ribohydrolase | H2O + Xanthosine <-> XAN + beta-D-Ribofuranose | cytosol | 3.2.2.1 | gnl_DSMZ_unitig_0_quiver_consensus_3034485_3034976 | -
rxn00942_c0: N-Ribosylnicotinamide ribohydrolase | H2O + N-Ribosylnicotinamide -> H+ + D-Ribose + Nicotinamide | cytosol | 3.2.2.1 | gnl_DSMZ_unitig_0_quiver_consensus_3034485_3034976 | -
rxn01226_c0: Guanosine ribohydrolase | H2O + Guanosine -> D-Ribose + Guanine | cytosol | 3.2.2.1 | gnl_DSMZ_unitig_0_quiver_consensus_3034485_3034976 | -
rxn01299_c0: Inosine ribohydrolase | H2O + Inosine -> D-Ribose + HYXN | cytosol | 3.2.2.1 | gnl_DSMZ_unitig_0_quiver_consensus_3034485_3034976 | -
rxn15165_c0: N-ribosylnicotinamide ribohydrolase | H2O + N-Ribosylnicotinamide -> H+ + Nicotinamide + beta-D-Ribofuranose | cytosol | 3.2.2.1 | gnl_DSMZ_unitig_0_quiver_consensus_3034485_3034976 | -